Pathway: Arginine and proline metabolism - Acinetobacter baumannii LAC-4
KEGG pathway abal00330
Organism: Acinetobacter baumannii LAC-4 (Prokaryotes > Bacteria > other Gammaproteobacteria > Acinetobacter)
Genes are placed on KEGG's reference pathway by orthology. The organism may not use every step.
Class: Metabolism > Amino acid metabolism

[Arginine succinyltransferase pathway, arginine => glutamate (module M00879, complete in this genome)]
1. L-Arginine => N2-Succinyl-L-arginine. Succinyl-CoA + L-Arginine <=> CoA + N2-Succinyl-L-arginine (R00832, EC 2.3.1.109). Catalysed by arginine N-succinyltransferase: ABLAC_19300, ABLAC_03700.
2. N2-Succinyl-L-arginine => N2-Succinyl-L-ornithine. N2-Succinyl-L-arginine + 2 H2O <=> N2-Succinyl-L-ornithine + CO2 + 2 Ammonia (R04189, EC 3.5.3.23). Catalysed by succinylarginine dihydrolase: ABLAC_03720.
3. N2-Succinyl-L-ornithine => N-Succinyl-L-glutamate 5-semialdehyde. N2-Succinyl-L-ornithine + 2-Oxoglutarate <=> N-Succinyl-L-glutamate 5-semialdehyde + L-Glutamate (R04217, EC 2.6.1.81). Catalysed by succinylornithine aminotransferase: ABLAC_19290, ABLAC_03690.
4. N-Succinyl-L-glutamate 5-semialdehyde => N-Succinyl-L-glutamate. N-Succinyl-L-glutamate 5-semialdehyde + NAD+ + H2O <=> N-Succinyl-L-glutamate + NADH + H+ (R05049, EC 1.2.1.71). Catalysed by succinylglutamic semialdehyde dehydrogenase: ABLAC_03710.
5. N-Succinyl-L-glutamate => L-Glutamate. N-Succinyl-L-glutamate + H2O <=> L-Glutamate + Succinate (R00411, EC 3.5.1.96). Catalysed by succinylglutamate desuccinylase: ABLAC_03730.

[Proline biosynthesis, glutamate => proline (module M00015, complete in this genome)]
1. L-Glutamate => L-Glutamyl 5-phosphate. ATP + L-Glutamate <=> ADP + L-Glutamyl 5-phosphate (R00239, EC 2.7.2.11). Catalysed by glutamate 5-kinase: ABLAC_09750.
2. L-Glutamyl 5-phosphate => L-Glutamate 5-semialdehyde. L-Glutamate 5-semialdehyde + Orthophosphate + NADP+ <=> L-Glutamyl 5-phosphate + NADPH + H+ (R03313, EC 1.2.1.41). Catalysed by glutamate-5-semialdehyde dehydrogenase: ABLAC_32940.
3. L-Glutamate 5-semialdehyde <=> (S)-1-Pyrroline-5-carboxylate. L-Glutamate 5-semialdehyde <=> (S)-1-Pyrroline-5-carboxylate + H2O (R03314). Non-enzymatic.
4. (S)-1-Pyrroline-5-carboxylate <=> L-Proline. L-Proline + NADP+ <=> (S)-1-Pyrroline-5-carboxylate + NADPH + H+ (R01251, EC 1.5.1.2). Catalysed by pyrroline-5-carboxylate reductase: ABLAC_20510, ABLAC_31750.

[Proline degradation, proline => glutamate (module M00970, complete in this genome)]
1. L-Proline => (S)-1-Pyrroline-5-carboxylate. L-Proline + Quinone <=> (S)-1-Pyrroline-5-carboxylate + Hydroquinone (R01253, EC 1.5.5.2). Catalysed by RHH-type transcriptional regulator, proline utilization regulon repressor / proline dehydrogenase / delta 1-pyrroline-5-carboxylate dehydrogenase: ABLAC_23770.
2. (S)-1-Pyrroline-5-carboxylate <=> L-Glutamate 5-semialdehyde. L-Glutamate 5-semialdehyde <=> (S)-1-Pyrroline-5-carboxylate + H2O (R03314). Non-enzymatic.
3. L-Glutamate 5-semialdehyde => L-Glutamate. L-Glutamate 5-semialdehyde + NADP+ + H2O <=> L-Glutamate + NADPH + H+ (R13148, EC 1.2.1.88). Catalysed by RHH-type transcriptional regulator, proline utilization regulon repressor / proline dehydrogenase / delta 1-pyrroline-5-carboxylate dehydrogenase: ABLAC_23770.

[GABA biosynthesis, prokaryotes, putrescine => GABA (module M00136, partly present)]
1. Putrescine => gamma-L-Glutamylputrescine. ATP + L-Glutamate + Putrescine <=> ADP + Orthophosphate + gamma-L-Glutamylputrescine (R07414, EC 6.3.1.11). Catalysed by gamma-glutamylputrescine synthase: ABLAC_13710.
2. gamma-L-Glutamylputrescine => gamma-Glutamyl-gamma-aminobutyraldehyde. gamma-L-Glutamylputrescine + H2O + Oxygen <=> gamma-Glutamyl-gamma-aminobutyraldehyde + Ammonia + Hydrogen peroxide (R07415, EC 1.4.3.-). Catalysed by gamma-glutamylputrescine oxidase: ABLAC_19220.
3. gamma-Glutamyl-gamma-aminobutyraldehyde => 4-(L-gamma-Glutamylamino)butanoate. Reaction R07417 or R07418. No gene is listed for this step.
4. 4-(L-gamma-Glutamylamino)butanoate => 4-Aminobutanoate. Reaction R07419. No gene is listed for this step.

[Further reactions]
(S)-1-Pyrroline-5-carboxylate <=> L-Proline. L-Proline + NAD+ <=> (S)-1-Pyrroline-5-carboxylate + NADH + H+ (R01248, EC 1.5.1.2). Catalysed by pyrroline-5-carboxylate reductase: ABLAC_20510, ABLAC_31750.
4-Guanidinobutanamide => 4-Guanidinobutanoate. 4-Guanidinobutanamide + H2O <=> 4-Guanidinobutanoate + Ammonia (R03180, EC 3.5.1.4). Catalysed by amidase: ABLAC_27390.
L-Glutamate 5-semialdehyde => L-Glutamate. L-Glutamate 5-semialdehyde + NAD+ + H2O <=> L-Glutamate + NADH + H+ (R00245, EC 1.2.1.88). Catalysed by RHH-type transcriptional regulator, proline utilization regulon repressor / proline dehydrogenase / delta 1-pyrroline-5-carboxylate dehydrogenase: ABLAC_23770.
(S)-1-Pyrroline-5-carboxylate => L-Glutamate. (S)-1-Pyrroline-5-carboxylate + NAD+ + 2 H2O <=> L-Glutamate + NADH + H+ (R00707, EC 1.2.1.88). Catalysed by RHH-type transcriptional regulator, proline utilization regulon repressor / proline dehydrogenase / delta 1-pyrroline-5-carboxylate dehydrogenase: ABLAC_23770.
L-1-Pyrroline-3-hydroxy-5-carboxylate => Hydroxyproline. Hydroxyproline + NAD+ <=> L-1-Pyrroline-3-hydroxy-5-carboxylate + NADH + H+ (R03291, EC 1.5.1.2). Catalysed by pyrroline-5-carboxylate reductase: ABLAC_20510, ABLAC_31750.
L-1-Pyrroline-3-hydroxy-5-carboxylate => Hydroxyproline. Hydroxyproline + NADP+ <=> L-1-Pyrroline-3-hydroxy-5-carboxylate + NADPH + H+ (R03293, EC 1.5.1.2). Catalysed by pyrroline-5-carboxylate reductase: ABLAC_20510, ABLAC_31750.
L-4-Hydroxyglutamate semialdehyde => L-erythro-4-Hydroxyglutamate. L-erythro-4-Hydroxyglutamate + NADH + H+ <=> L-4-Hydroxyglutamate semialdehyde + NAD+ + H2O (R05051, EC 1.2.1.88). Catalysed by RHH-type transcriptional regulator, proline utilization regulon repressor / proline dehydrogenase / delta 1-pyrroline-5-carboxylate dehydrogenase: ABLAC_23770.
L-erythro-4-Hydroxyglutamate => (4R)-4-Hydroxy-2-oxoglutarate. L-erythro-4-Hydroxyglutamate + 2-Oxoglutarate <=> (4R)-4-Hydroxy-2-oxoglutarate + L-Glutamate (R05052, EC 2.6.1.1). Catalysed by aspartate aminotransferase: ABLAC_09640.
L-1-Pyrroline-3-hydroxy-5-carboxylate => L-erythro-4-Hydroxyglutamate. L-1-Pyrroline-3-hydroxy-5-carboxylate + NAD+ + 2 H2O <=> L-erythro-4-Hydroxyglutamate + NADH + H+ (R04444, EC 1.2.1.88). Catalysed by RHH-type transcriptional regulator, proline utilization regulon repressor / proline dehydrogenase / delta 1-pyrroline-5-carboxylate dehydrogenase: ABLAC_23770.
L-1-Pyrroline-3-hydroxy-5-carboxylate => L-erythro-4-Hydroxyglutamate. L-1-Pyrroline-3-hydroxy-5-carboxylate + NADP+ + 2 H2O <=> L-erythro-4-Hydroxyglutamate + NADPH + H+ (R04445, EC 1.2.1.88). Catalysed by RHH-type transcriptional regulator, proline utilization regulon repressor / proline dehydrogenase / delta 1-pyrroline-5-carboxylate dehydrogenase: ABLAC_23770.

[Modules complete in this genome]
Proline biosynthesis, glutamate => proline (M00015)
Arginine succinyltransferase pathway, arginine => glutamate (M00879)
Proline degradation, proline => glutamate (M00970)
